iGC535_Phenol (cristalzucsd/Nitrosomonaseuropaea): Reactions with no subsystem
Organism: an organism or community that the file does not name
10 reactions and 10 genes.

- 0.000202349 10-Formyltetrahydrofolate [cytosol] + 0.000202349 5-Methyltetrahydrofolate [cytosol] + 0.000253163 Acetyl-CoA [cytosol] + 0.000202349 Adenosylcobalamin [cytosol] + 0.381044 L-Alanine [cytosol] + 0.000202349 S-Adenosyl-L-methionine [cytosol] + 0.264721 L-Arginine [cytosol] + 0.148704 L-Asparagine [cytosol] + 0.218987 L-Aspartate [cytosol] + 46.7141 ATP [cytosol] + 1.81479e-06 Biotin [cytosol] + 0.00462589 Calcium [cytosol] + 0.000202349 Chorismate [cytosol] + 0.00462589 Chloride [cytosol] + 0.00242183 Cardiolipin (tetratetradecanoyl, n-C14:0) [cytosol] + 0.00731087 Cardiolipin (tetrahexadecanoyl, n-C16:0) [cytosol] + 0.0107054 Cardiolipin (tetrahexadec-9-enoyl, n-C16:1) [cytosol] + 0.000427382 Cardiolipin (tetraoctadec-11-enoyl, n-C18:1) [cytosol] + 0.000151535 Coenzyme A [cytosol] + 2.26848e-05 Co2+ [cytosol] + 0.0367349 CTP [cytosol] + 0.000629731 Copper [cytosol] + 0.0419466 L-Cysteine [cytosol] + 0.026466 DATP [cytosol] + 0.0118905 DCTP [cytosol] + 0.0118905 DGTP [cytosol] + 0.026466 DTTP [cytosol] + 0.000202349 Flavin adenine dinucleotide oxidized [cytosol] + 0.012542 Fe2+ [cytosol] + 0.177327 L-Glutamine [cytosol] + 0.246431 L-Glutamate [cytosol] + 0.29781 Glycine [cytosol] + 0.0591848 GTP [cytosol] + 42.656 H2O [cytosol] + 0.103064 L-Histidine [cytosol] + 0.263968 L-Isoleucine [cytosol] + 0.173475 Potassium [cytosol] + 0.438552 L-Leucine [cytosol] + 0.16992 L-Lysine [cytosol] + 2.81292e-05 Malonyl CoA [cytosol] + 0.100594 L-Methionine [cytosol] + 0.00770922 Magnesium [cytosol] + 0.000202349 5,10-Methylenetetrahydrofolate [cytosol] + 0.000614306 Manganese [cytosol] + 6.35176e-06 Molybdate [cytosol] + 0.00585904 Two linked disacharide tetrapeptide murein units (uncrosslinked, middle of chain) [extracellular space] + 0.00593254 Two disacharide linked murein units, tetrapeptide corsslinked tetrapeptide (A2pm->D-ala) (middle of chain) [extracellular space] + 0.000732267 Three disacharide linked murein units (tetrapeptide crosslinked tetrapeptide (A2pm->D-ala) & tetrapeptide corsslinked tetrapeptide (A2pm->D-ala)) (middle of chain) [extracellular space] + 0.00162151 Nicotinamide adenine dinucleotide [cytosol] + 4.08327e-05 Nicotinamide adenine dinucleotide - reduced [cytosol] + 0.000101628 Nicotinamide adenine dinucleotide phosphate [cytosol] + 0.000303977 Nicotinamide adenine dinucleotide phosphate - reduced [cytosol] + 0.0115647 Ammonium [cytosol] + 0.0363366 Phosphatidylethanolamine (ditetradecanoyl, n-C14:0) [cytosol] + 0.109669 Phosphatidylethanolamine (dihexadecanoyl, n-C16:0) [cytosol] + 0.16059 Phosphatidylethanolamine (dihexadec-9enoyl, n-C16:1) [cytosol] + 0.00641527 Phosphatidylethanolamine (dioctadec-11-enoyl, n-C18:1) [cytosol] + 0.00872005 Phosphatidylglycerol (ditetradecanoyl, n-C14:0) [cytosol] + 0.026319 Phosphatidylglycerol (dihexadecanoyl, n-C16:0) [cytosol] + 0.0385406 Phosphatidylglycerol (dihexadec-9-enoyl, n-C16:1) [cytosol] + 0.00153894 Phosphatidylglycerol (dioctadec-11-enoyl, n-C18:1) [cytosol] + 0.161805 L-Phenylalanine [cytosol] + 0.190096 L-Proline [cytosol] + 0.000202349 Pyridoxal 5'-phosphate [cytosol] + 0.000202349 Riboflavin [cytosol] + 0.251259 L-Serine [cytosol] + 0.00385461 Sulfate [cytosol] + 0.0140038 Glycerol teichoic acid (n=25), unlinked, D-ala (specific CL) [cytosol] + 0.000202349 5,6,7,8-Tetrahydrofolate [cytosol] + 0.000202349 Thiamine diphosphate [cytosol] + 0.226998 L-Threonine [cytosol] + 0.0560822 L-Tryptophan [cytosol] + 0.117348 L-Tyrosine [cytosol] + 4.99067e-05 Undecaprenyl diphosphate [cytosol] + 0.0396513 UTP [cytosol] + 0.276297 L-Valine [cytosol] + 0.000302162 Zinc [cytosol] -> 46.666 ADP [cytosol] + 46.666 H+ [cytosol] + 46.6618 Phosphate [cytosol] + 0.286968 Diphosphate [cytosol]. Clostridium ljungdahlii biomass objective function (iAF1xxx) - WT - with 46.666 GAM estimate, no gene assigned.
- Fused thiol:disulfide interchange protein (oxidized) + Reduced thioredoxin -> Fused thiol:disulfide interchange protein (reduced) + Oxidized thioredoxin in the cytosol. DsbD reductase, encoded by ALW85_RS12450 and ALW85_RS05390.
- Glutaredoxin (oxidized) + 2 Reduced glutathione -> Glutaredoxin (reduced) + Oxidized glutathione in the cytosol. Glutaredoxin reductase (EC 1.8.4.2), encoded by ALW85_RS11555.
- Hydrogen peroxide + H+ + Nicotinamide adenine dinucleotide - reduced -> 2 H2O + Nicotinamide adenine dinucleotide in the cytosol. NADH peroxidase (EC 1.11.1.1), encoded by ALW85_RS12860 and ALW85_RS10045.
- H+ + Hydroxylamine + Nitrite -> 2 H2O + Nitrous oxide in the cytosol. CoDenitrification2, no gene assigned.
- Nicotinamide adenine dinucleotide + O-Phospho-4-hydroxy-L-threonine -> 2-Amino-3-oxo-4-phosphonooxybutyrate + H+ + Nicotinamide adenine dinucleotide - reduced in the cytosol. Pyrodoxine-5-phosphate synthase a, encoded by ALW85_RS04615.
- S-Adenosyl-L-homocysteine + H2O -> Adenosine + L-Homocysteine in the cytosol. ADENOSYL HOMOCYSTEINASE, encoded by ALW85_RS03455.
- Cytochrome c552 reduced + 2 H+ + nitrite -> Cytochrome c552 oxidized + H2O + Nitric oxide in the periplasm. Dissimilatory nitrite reductase (NO-forming), encoded by ALW85_RS04840.
- 2 Cytochrome c552 reduced + 2 H+ + 2 Nitric oxide -> 2 Cytochrome c552 oxidized + H2O + Nitrous oxide in the periplasm. Nitric Oxide Reductase, encoded by ALW85_RS10425 and ALW85_RS10430.
- 2 Cytochrome c552 reduced + Hydrogen peroxide + 2 H+ -> 2 Cytochrome c552 oxidized + 2 H2O in the periplasm. Cytochrome c552  peroxidase Nitrosomonas, no gene assigned.